A KEGG organism pathway
Organism: Riemerella anatipestifer RA-GD (Prokaryotes > Bacteria > Bacteroidota > Riemerella)
Genes are placed on KEGG's reference pathway by orthology. The organism may not use every step.

[Reaction sequence 1 (genes listed for only part of it)]
Step 1: GTP => 2,5-Diamino-6-(5-phospho-D-ribosylamino)pyrimidin-4(3H)-one. GTP + 4 H2O <=> Formate + 2,5-Diamino-6-(5-phospho-D-ribosylamino)pyrimidin-4(3H)-one + 2 Orthophosphate (R00425, EC 3.5.4.25). Catalysed by GTP cyclohydrolase II: RIA_0753; 3,4-dihydroxy 2-butanone 4-phosphate synthase / GTP cyclohydrolase II: RIA_0622.
Step 2: 2,5-Diamino-6-(5-phospho-D-ribosylamino)pyrimidin-4(3H)-one => 5-Amino-6-(5'-phosphoribosylamino)uracil. 2,5-Diamino-6-(5-phospho-D-ribosylamino)pyrimidin-4(3H)-one + H2O <=> 5-Amino-6-(5'-phosphoribosylamino)uracil + Ammonia (R03459, EC 3.5.4.26). Catalysed by diaminohydroxyphosphoribosylaminopyrimidine deaminase / 5-amino-6-(5-phosphoribosylamino)uracil reductase: RIA_0525.
Step 3: 5-Amino-6-(5'-phosphoribosylamino)uracil => 5-Amino-6-(5'-phospho-D-ribitylamino)uracil. 5-Amino-6-(5'-phospho-D-ribitylamino)uracil + NADP+ <=> 5-Amino-6-(5'-phosphoribosylamino)uracil + NADPH + H+ (R03458, EC 1.1.1.193). Catalysed by diaminohydroxyphosphoribosylaminopyrimidine deaminase / 5-amino-6-(5-phosphoribosylamino)uracil reductase: RIA_0525.
Step 4: 5-Amino-6-(5'-phospho-D-ribitylamino)uracil => 5-Amino-6-(1-D-ribitylamino)uracil. Reaction R07280. No gene is listed for this step.
Step 5: New starting compound: D-Ribulose 5-phosphate => L-3,4-Dihydroxybutan-2-one 4-phosphate. D-Ribulose 5-phosphate <=> L-3,4-Dihydroxybutan-2-one 4-phosphate + Formate (R07281, EC 4.1.99.12). Catalysed by 3,4-dihydroxy 2-butanone 4-phosphate synthase / GTP cyclohydrolase II: RIA_0622.
Step 6: 5-Amino-6-(1-D-ribitylamino)uracil + L-3,4-Dihydroxybutan-2-one 4-phosphate => 6,7-Dimethyl-8-(D-ribityl)lumazine. 5-Amino-6-(1-D-ribitylamino)uracil + L-3,4-Dihydroxybutan-2-one 4-phosphate <=> 6,7-Dimethyl-8-(D-ribityl)lumazine + 2 H2O + Orthophosphate (R04457, EC 2.5.1.78). Catalysed by 6,7-dimethyl-8-ribityllumazine synthase: RIA_1022.
Step 7: 6,7-Dimethyl-8-(D-ribityl)lumazine => Riboflavin. 2 6,7-Dimethyl-8-(D-ribityl)lumazine <=> Riboflavin + 5-Amino-6-(1-D-ribitylamino)uracil (R00066, EC 2.5.1.9). Catalysed by riboflavin synthase: RIA_1231.
Step 8: Riboflavin => FMN. ATP + Riboflavin <=> ADP + FMN (R00549, EC 2.7.1.26). Catalysed by riboflavin kinase / FMN adenylyltransferase: RIA_0479.
Step 9: FMN => FAD. ATP + FMN <=> Diphosphate + FAD (R00161, EC 2.7.7.2). Catalysed by riboflavin kinase / FMN adenylyltransferase: RIA_0479.

[Further reactions]
Dimethylallyl diphosphate => Dimethylallyl phosphate. Dimethylallyl diphosphate + H2O <=> Dimethylallyl phosphate + Orthophosphate (R12896, EC 3.6.1.-). Catalysed by phosphatase NudJ: RIA_1761.

Name of this pathway: Riboflavin metabolism - Riemerella anatipestifer RA-GD
KEGG pathway rar00740
Class: Metabolism > Metabolism of cofactors and vitamins
